One subsystem of Deinococcus radiodurans R1 SEED model (ModelSEED/ProjectNotebooks), a genome-scale metabolic model of Deinococcus radiodurans R1 = ATCC 13939 = DSM 20539: 8 reactions and 10 genes.

- 2-Oxoglutarate + N-Acetylornithine <-> L-Glutamate + 2-Acetamido-5-oxopentanoate in the cytosol. N2-Acetyl-L-ornithine:2-oxoglutarate aminotransferase (EC 2.6.1.11), encoded by peg.977.
- L-Glutamate + N-Acetylornithine <-> Ornithine + N-Acetyl-L-glutamate in the cytosol. N2-Acetyl-L-ornithine:L-glutamate N-acetyltransferase (EC 2.3.1.35), encoded by peg.1886.
- Ornithine + Carbamoylphosphate -> Phosphate + 2 H+ + Citrulline in the cytosol. Carbamoyl-phosphate:L-ornithine carbamoyltransferase (EC 2.1.3.3), encoded by peg.265.
- ATP + L-Aspartate + Citrulline <-> PPi + AMP + L-Argininosuccinate in the cytosol. L-Citrulline:L-aspartate ligase (AMP-forming) (EC 6.3.4.5), encoded by peg.856.
- L-Argininosuccinate <-> L-Arginine + Fumarate in the cytosol. N-(L-Argininosuccinate) arginie-lyase (EC 4.3.2.1), encoded by peg.860.
- ATP + H+ + N-Acetyl-L-glutamate <-> ADP + n-acetylglutamyl-phosphate in the cytosol. ATP:N-acetyl-L-glutamate 5-phosphotransferase (EC 2.7.2.8), encoded by (peg.1602) or (peg.2621).
- NADPH + n-acetylglutamyl-phosphate -> NADP + Phosphate + 2-Acetamido-5-oxopentanoate in the cytosol. N-Acetyl-L-glutamate-5-semialdehyde:NADP+ 5-oxidoreductase (EC 1.2.1.38), encoded by (peg.1146) or (peg.263).
- Acetyl-CoA + L-Glutamate -> CoA + H+ + N-Acetyl-L-glutamate in the cytosol. Acetyl-CoA:L-glutamate N-acetyltransferase (EC 2.3.1.1), encoded by (peg.1886) or (peg.865).

Subsystem: Arginine Biosynthesis